Tryptophan metabolism in Campylobacter jejuni subsp jejuni 1997 1
Subsystem of AGORA2 Campylobacter jejuni subsp jejuni 1997 1, a genome-scale metabolic model of Campylobacter jejuni subsp jejuni 1997 1, version 2.01. It holds 13 reactions and 17 genes.

reaction | equation | compartment | EC | gene rule | PMID
2-Aminomuconate Reductase | 2-aminomuconate(2-) + H2O + H+ + NADPH -> 2-oxoadipate(2-) + NADP+ + Ammonium | cytosol | 1.5.1.- | WP_002856406.1 | -
anthranilate synthase | chorismate + L-glutamine -> anthranilate + L-glutamate + H+ + Pyruvate | cytosol | 4.1.3.27 | 889221.3.574_1.peg or 889221.3.575_2_5.peg | -
anthranilate phosphoribosyltransferase | anthranilate + 5-Phospho-alpha-D-ribose 1-diphosphate -> Diphosphate + N-(5-Phospho-D-ribosyl)anthranilate | cytosol | 2.4.2.18 | 889221.3.575_2_5.peg | -
phosphoribosylanthranilate isomerase | N-(5-Phospho-D-ribosyl)anthranilate <-> 1-(2-Carboxyphenylamino)-1-deoxy-D-ribulose 5-phosphate | cytosol | 5.3.1.24 | 889221.3.576_6.peg | -
indole-3-glycerol-phosphate synthase | 1-(2-Carboxyphenylamino)-1-deoxy-D-ribulose 5-phosphate + H+ -> C-(3-Indolyl)-glycerol 3-phosphate + CO2 + H2O | cytosol | 4.1.1.48 | 889221.3.942_9.peg | -
tryptophan synthase (indoleglycerol phosphate) | C-(3-Indolyl)-glycerol 3-phosphate + L-serine -> Glyceraldehyde 3-phosphate + H2O + L-tryptophan | cytosol | 4.2.1.20 | 889221.3.577_11.peg or 889221.3.578_10.peg | -
(1S,2R)-1-C-(indol-3-yl)glycerol 3-phosphate | C-(3-Indolyl)-glycerol 3-phosphate <-> Glyceraldehyde 3-phosphate + Indole | cytosol | 4.2.1.20 | (CJE16_RS05585 and CJE16_RS05580) or CJE16_RS00975 | -
tryptophan synthase (indole) | Indole + L-serine -> H2O + L-tryptophan | cytosol | 4.2.1.122, 4.2.1.20 | (CJE16_RS05580 and CJE16_RS05585) or CJE16_RS00975 | -
anthranilate synthase 2 | chorismate + Ammonium -> anthranilate + H2O + H+ + Pyruvate | cytosol | 4.1.3.27 | CJE16_RS05600 and CJE16_RS05595 | -
5-(2-Formylethyl)-4,6-dihydroxypicolinate: NADP+ Oxidoreductase | 5-(beta-Formylethyl)-4,6-dihydroxypicolinate + H2O + NADP+ <-> 5-(beta-Carboxyethyl)-4,6-dihydroxypicolinate + 2 H+ + NADPH | cytosol | - | CJE16_RS03215 or WP_002868665.1 | -
5-(2-Formylethyl)-4,6-dihydroxypicolinate: NAD+ Oxidoreductase | 5-(beta-Formylethyl)-4,6-dihydroxypicolinate + H2O + NAD+ <-> 5-(beta-Carboxyethyl)-4,6-dihydroxypicolinate + 2 H+ + NADH | cytosol | - | CJE16_RS03215 or WP_002868665.1 | -
Catalase | 2 3-hydroxyanthranilate + 4 O2 -> Cinnavalininate + 2 Hydrogen peroxide + 4 H+ + 2 superoxide | cytosol | 1.11.1.6 | CJE16_RS07010 or WP_002898722.1 | -
Picolinic Acid Decarboxylase | cis,cis-2-amino-3-(3-oxoprop-1-enyl)but-2-enedioate + H+ -> 2-aminomuconate 6-semialdehyde(1-) + CO2 | cytosol | 4.1.1.45 | WP_002900160.1 | -